Exchange and demand reactions in Streptococcus sp. A12
Subsystem of 1759399.3 (emmamglass/PATHGENN), a genome-scale metabolic model of Streptococcus sp. A12. It holds 43 reactions.

Boundary reactions, extracellular, both ways: Fe2+; L-Proline; L-Cysteine; Ca2+; L-Valine; L-Histidine; L-Glutamate; Na+; Thyminose; L-Arginine; L-Isoleucine; BIOT; Mn2+; PAN; Nicotinamide; Riboflavin; L-Tryptophan; Cl-; Phosphate; Folate; HYXN; K+; L-Lysine; L-Methionine; Cytosine; Co2+; L-Leucine; Pyridoxol; Mg; L-Tyrosine; L-Alanine; L-Asparagine; L-Aspartate; L-Glutamine; Glycine; L-Phenylalanine; L-Serine; L-Threonine; D-Glucose.
Boundary reactions, cytosol, leaves the system: Biomass.
Boundary reactions, cytosol, both ways: H2CO3; Sulfite; NH3.